One subsystem of Lactobacillus crispatus 214-1 (Tjmoutinho/Lactobacillus), a genome-scale metabolic model of Lactobacillus crispatus: 6 reactions and 1 gene.
The model file names no subsystems; reactions are grouped by the subsystem or pathway that their identifiers have in BiGG, VMH, KEGG or MetaCyc, so a group may be only a fragment of its pathway.

1. hydroxycinnamoyl-CoA:anthocyanidin 3,5-diglucoside 5-O-glucoside-6'''-O-hydroxycinnamoyltransferase, EC 2.3.1.153
   4-Coumaroyl-CoA + Pelargonin <=> CoA + Pelargonidin 3-O-beta-D-glucoside 5-O-(6-coumaroyl-beta-D-glucoside)  (cytosol)
   Genes: 679188_._3_._peg_._1383

2. hydroxycinnamoyl-CoA:anthocyanidin 3,5-diglucoside 5-O-glucoside-6'''-O-hydroxycinnamoyltransferase, EC 2.3.1.153
   Caffeoyl-CoA + Cyanin <=> CoA + Cyanidin 3-glucoside 5-caffeoylglucoside  (cytosol)
   Genes: 679188_._3_._peg_._1383

3. hydroxycinnamoyl-CoA:anthocyanidin 3,5-diglucoside 5-O-glucoside-6'''-O-hydroxycinnamoyltransferase, EC 2.3.1.153
   Caffeoyl-CoA + Delphin <=> CoA + Delphinidin 3-glucoside 5-caffoyl-glucoside  (cytosol)
   Genes: 679188_._3_._peg_._1383

4. hydroxycinnamoyl-CoA:anthocyanidin 3,5-diglucoside 5-O-glucoside-6'''-O-hydroxycinnamoyltransferase, EC 2.3.1.153
   4-Coumaroyl-CoA + Delphin <=> CoA + Delphinidin 3-O-beta-D-glucoside 5-O-(6-coumaroyl-beta-D-glucoside)  (cytosol)
   Genes: 679188_._3_._peg_._1383

5. hydroxycinnamoyl-CoA:anthocyanidin 3,5-diglucoside 5-O-glucoside-6'''-O-hydroxycinnamoyltransferase, EC 2.3.1.153
   Caffeoyl-CoA + Pelargonin <=> CoA + Pelargonidin 3-glucoside 5-caffeoylglucoside  (cytosol)
   Genes: 679188_._3_._peg_._1383

6. hydroxycinnamoyl-CoA:anthocyanidin 3,5-diglucoside 5-O-glucoside-6'''-O-hydroxycinnamoyltransferase, EC 2.3.1.153
   4-Coumaroyl-CoA + Cyanin <=> CoA + Cyanidin 3-O-beta-D-glucoside 5-O-(6-coumaroyl-beta-D-glucoside)  (cytosol)
   Genes: 679188_._3_._peg_._1383

Subsystem: Anthocyanin biosynthesis